A KEGG organism pathway
Organism: Streptomyces sp. S6 (Prokaryotes > Bacteria > Actinomycetota > Streptomyces)
Genes are placed on KEGG's reference pathway by orthology. The organism may not use every step.

## Reaction sequence 1
(1) alpha-D-Glucose => alpha-D-Glucose 6-phosphate. ATP + alpha-D-Glucose <=> ADP + alpha-D-Glucose 6-phosphate (R01786, EC 2.7.1.2). Catalysed by glucokinase: EQG64_19420, EQG64_29695. Alternatively: Polyphosphate + alpha-D-Glucose <=> Polyphosphate + alpha-D-Glucose 6-phosphate (R02189, EC 2.7.1.63). Catalysed by polyphosphate glucokinase: EQG64_23405.
(2) alpha-D-Glucose 6-phosphate => D-Glucose 1-phosphate. D-Glucose 1-phosphate <=> alpha-D-Glucose 6-phosphate (R00959, EC 5.4.2.2). Catalysed by phosphoglucomutase: EQG64_01100.
(3) D-Glucose 1-phosphate => UDP-glucose. UTP + D-Glucose 1-phosphate <=> Diphosphate + UDP-glucose (R00289, EC 2.7.7.9). Catalysed by UTP--glucose-1-phosphate uridylyltransferase: galU (EQG64_13480).

## Reaction sequence 2 (genes listed for only part of it)
(1) D-Fructose 6-phosphate => D-Glucosamine 6-phosphate. L-Glutamine + D-Fructose 6-phosphate <=> L-Glutamate + D-Glucosamine 6-phosphate (R00768, EC 2.6.1.16). Catalysed by glutamine---fructose-6-phosphate transaminase (isomerizing): glmS (EQG64_10930), glmS (EQG64_21830), EQG64_24375.
(2) D-Glucosamine 6-phosphate => alpha-D-Glucosamine 1-phosphate. Reaction R02060. No gene is listed for this step.
(3) alpha-D-Glucosamine 1-phosphate => N-Acetyl-alpha-D-glucosamine 1-phosphate. Acetyl-CoA + alpha-D-Glucosamine 1-phosphate <=> CoA + N-Acetyl-alpha-D-glucosamine 1-phosphate (R05332, EC 2.3.1.157). Catalysed by bifunctional UDP-N-acetylglucosamine pyrophosphorylase / glucosamine-1-phosphate N-acetyltransferase: glmU (EQG64_12960).
(4) N-Acetyl-alpha-D-glucosamine 1-phosphate => UDP-N-acetyl-alpha-D-glucosamine. UTP + N-Acetyl-alpha-D-glucosamine 1-phosphate <=> Diphosphate + UDP-N-acetyl-alpha-D-glucosamine (R00416, EC 2.7.7.23). Catalysed by bifunctional UDP-N-acetylglucosamine pyrophosphorylase / glucosamine-1-phosphate N-acetyltransferase: glmU.
(5) UDP-N-acetyl-alpha-D-glucosamine => UDP-N-acetyl-3-(1-carboxyvinyl)-D-glucosamine. Phosphoenolpyruvate + UDP-N-acetyl-alpha-D-glucosamine <=> UDP-N-acetyl-3-(1-carboxyvinyl)-D-glucosamine + Orthophosphate (R00660, EC 2.5.1.7). Catalysed by UDP-N-acetylglucosamine 1-carboxyvinyltransferase: murA (EQG64_11875), EQG64_28475.
(6) UDP-N-acetyl-3-(1-carboxyvinyl)-D-glucosamine => UDP-N-acetylmuramate. Reaction R03191 or R03192. No gene is listed for this step.

## Further reactions
  N-Acetyl-D-mannosamine 6-phosphate => N-Acetylneuraminate 9-phosphate. N-Acetylneuraminate 9-phosphate + Orthophosphate <=> N-Acetyl-D-mannosamine 6-phosphate + Phosphoenolpyruvate + H2O (R04435, EC 2.5.1.56). Catalysed by N-acetylneuraminate synthase: EQG64_22470.
  dTDP-glucose => dTDP-4-oxo-6-deoxy-D-glucose. dTDP-glucose <=> dTDP-4-oxo-6-deoxy-D-glucose + H2O (R06513, EC 4.2.1.46). Catalysed by dTDP-glucose 4,6-dehydratase: EQG64_13700.
  UDP-N-acetyl-alpha-D-glucosamine => UDP-N-acetyl-2-amino-2-deoxy-D-glucuronate. UDP-N-acetyl-alpha-D-glucosamine + 2 NAD+ + H2O <=> UDP-N-acetyl-2-amino-2-deoxy-D-glucuronate + 2 NADH + 2 H+ (R00421, EC 1.1.1.136). Catalysed by UDP-N-acetyl-D-glucosamine dehydrogenase: EQG64_08810, EQG64_21980.
  D-Mannose 1-phosphate => GDP-mannose. GTP + D-Mannose 1-phosphate <=> Diphosphate + GDP-mannose (R00885, EC 2.7.7.13). Catalysed by mannose-1-phosphate guanylyltransferase: EQG64_12280.
  N-Acetyl-D-mannosamine => N-Acetylneuraminate. N-Acetylneuraminate + Orthophosphate <=> N-Acetyl-D-mannosamine + Phosphoenolpyruvate + H2O (R01804, EC 2.5.1.56). Catalysed by N-acetylneuraminate synthase: EQG64_22470.
  UDP-glucose => UDP-glucuronate. UDP-glucose + H2O + 2 NAD+ <=> UDP-glucuronate + 2 NADH + 2 H+ (R00286, EC 1.1.1.22). Catalysed by UDPglucose 6-dehydrogenase: EQG64_12375.
  alpha-D-Galactose => alpha-D-Galactose 1-phosphate. ATP + alpha-D-Galactose <=> ADP + alpha-D-Galactose 1-phosphate (R01092, EC 2.7.1.6). Catalysed by galactokinase: galK (EQG64_13025).
  GDP-4-dehydro-6-deoxy-D-mannose => GDP-L-fucose. GDP-L-fucose + NADP+ <=> GDP-4-dehydro-6-deoxy-D-mannose + NADPH + H+ (R05692, EC 1.1.1.271). Catalysed by GDP-L-fucose synthase: EQG64_28395.
  UDP-glucose <=> UDP-alpha-D-galactose (R00291, EC 5.1.3.2). Catalysed by UDP-glucose 4-epimerase: galE (EQG64_13030), EQG64_13660, galE (EQG64_31320).
  alpha-D-Glucose 6-phosphate <=> D-Fructose 6-phosphate (R13199, EC 5.3.1.9). Catalysed by glucose-6-phosphate isomerase: EQG64_06380.

Name of this pathway: Biosynthesis of nucleotide sugars - Streptomyces sp. S6
KEGG pathway stry01250
Class: Pathway map

## Modules complete in this genome
  UDP-Glc biosynthesis, Glc => UDP-Glc (M00549)
